One subsystem of Path2Models BMID000000140957, a genome-scale metabolic model of Saccharopolyspora erythraea (strain NRRL 23338): 7 reactions and 23 genes.
The model assigns no subsystems; reactions are grouped by the KEGG pathway of their KEGG reaction, so a group may be only a fragment of its pathway. Arrows are two-way because the pipeline did not curate directions.

reaction | equation | compartment | EC | gene rule | PMID
3-methylcrotonyl-CoA:acetyl-CoA C-acyltransferase | CoA + 5-methyl-3-oxo-4-hexenoyl-CoA <=> acetyl-CoA(4-) + 3-methylbut-2-enoyl-CoA | intracellular | 2.3.1.16 | SACE_RS08955 or SACE_RS19380 | -
7-methyl-3-oxo-6-octenoyl-CoA:acetyl-CoA C-acyltransferase | CoA + 7-methyl-3-oxooct-6-enoyl-CoA OK <=> acetyl-CoA(4-) + 5-methylhex-4-enoyl-CoA | intracellular | 2.3.1.-, 2.3.1.16 | SACE_RS08955 or SACE_RS19380 | -
R08092 | FADH2 + (2E)-5-methylhexa-2,4-dienoyl-CoA <=> 5-methylhex-4-enoyl-CoA + FAD | intracellular | 1.3.99.- | SACE_RS03175 or SACE_RS07135 or SACE_RS15190 or SACE_RS15715 or SACE_RS17305 or SACE_RS17365 or SACE_RS19435 or SACE_RS22255 or SACE_RS24380 or SACE_RS24940 or SACE_RS25995 or SACE_RS34965 | -
3-hydroxy-5-methylhex-4-enoyl-CoA:NAD+ oxidoreductase | H(+) + NADH(2-) + 5-methyl-3-oxo-4-hexenoyl-CoA <=> 3-hydroxy-5-methylhex-4-enoyl-CoA + NAD(+) | intracellular | 1.1.1.35 | SACE_RS30570 | -
3-hydroxy-5-methylhex-4-enoyl-CoA hydro-lyase | H2O + (2E)-5-methylhexa-2,4-dienoyl-CoA <=> 3-hydroxy-5-methylhex-4-enoyl-CoA | intracellular | 4.2.1.-, 4.2.1.17 | SACE_RS07140 or SACE_RS14960 or SACE_RS19355 or SACE_RS29795 or SACE_RS30570 | -
R08097 | H2O + cis-geranoyl-CoA(4-) <=> H(+) + CoA + geranate | intracellular | 2.8.3.- | SACE_RS28090 | -
3-hydroxy-3-(4-methylpent-3-en-1-yl)glutaryl-CoA acetate-lyase (7-methyl-3-oxooct-6-enoyl-CoA-forming) | 4 H(+) + acetate + 7-methyl-3-oxooct-6-enoyl-CoA OK <=> 4 H(+) + 3-hydroxy-3-(4-methylpent-3-en-1-yl)glutaryl-CoA(5-) | intracellular | 4.1.3.26, 4.1.3.4 | SACE_RS14760 or SACE_RS21145 or SACE_RS31265 | -

Subsystem: Geraniol degradation